AGORA 1.03 Lactococcus garvieae ATCC 49156: genome-scale metabolic model of Lactococcus garvieae ATCC 49156
AGORA reconstructs the metabolism of human gut microbes semi-automatically (Magnusdottir et al. 2017, PMID 27893703).

The model has 1188 reactions, 1027 metabolites and 611 genes. Metabolites by compartment: cytosol 884, extracellular space 143.

Subsystems (reactions, genes):
- Glycerophospholipid metabolism: 166, 20
- Transport, extracellular: 158, 95
- Exchange/demand reaction: 154, 113
- Fatty acid synthesis: 124, 7
- Nucleotide interconversion: 65, 30
- Cell wall biosynthesis: 60, 29
- Glycolysis/gluconeogenesis: 33, 45
- Folate metabolism: 27, 17
- Pyrimidine synthesis: 24, 18
- Pentose phosphate pathway: 20, 22
- Arginine and proline metabolism: 18, 14
- Peptide metabolism: 18, 3
- Pyruvate metabolism: 16, 22
- Ubiquinone and other terpenoid-quinone biosynthesis: 16, 12
- Aminosugar metabolism: 15, 16
- NAD metabolism: 14, 12
- Pyrimidine catabolism: 13, 7
- Methionine and cysteine metabolism: 12, 11
- Starch and sucrose metabolism: 12, 13
- Terpenoid backbone biosynthesis: 12, 5
- Purine synthesis: 11, 12
- Reactions with no subsystem: 11, 15
- CoA synthesis: 10, 10
- Purine catabolism: 10, 7
- Valine, leucine, and isoleucine metabolism: 10, 15
- Fructose and mannose metabolism: 10, 9
- Phenylalanine metabolism: 9, 10
- Fatty acid oxidation: 8, 16
- Galactose metabolism: 8, 7
- Propanoate metabolism: 7, 9
- Vitamin B12 metabolism: 7, 1
- Alanine and aspartate metabolism: 7, 10
- Citric acid cycle: 7, 3
- Glycine, serine, alanine, and threonine metabolism: 6, 10
- Squalene and cholesterol synthesis: 6, 6
- Pentose and glucuronate interconversions: 5, 6
- Vitamin B2 metabolism: 5, 6
- Tyrosine metabolism: 4, 8
- Urea cycle: 4, 3
- Nucleotide salvage pathway: 4, 4
- Glutathione metabolism: 4, 5
- Cholesterol metabolism: 4, 5
- Vitamin B6 metabolism: 4, 3
- Thiamine metabolism: 4, 6
- Lysine metabolism: 3, 0
- Glutamate metabolism: 3, 2
- Glyoxylate and dicarboxylate metabolism: 3, 2
- Inositol phosphate metabolism: 3, 1
- Butanoate metabolism: 2, 6
- Biotin metabolism: 2, 4
- Heme synthesis: 2, 2
- Others: 2, 2
- Nucleotide sugar metabolism: 2, 2
- Miscellaneous: 2, 0
- Lipopolysaccharide biosynthesis: 2, 3
- Unassigned: 2, 3
- ROS detoxification: 2, 2
- Sulfur metabolism: 2, 4
- Benzoate degradation: 1, 1
- Tryptophan metabolism: 1, 13
- Histidine metabolism: 1, 1
- Ascorbate and aldarate metabolism: 1, 1
- tRNA Charging: 1, 1
- Tetrahydrobiopterin metabolism: 1, 1
- O-Glycan degradation: 1, 3
- Nitrogen metabolism: 1, 1
- Oxidative phosphorylation: 1, 1
- Vitamin A metabolism: 1, 5
- Lipoate metabolism: 1, 1
- Plant polysaccharide degradation: 1, 3
- CoA catabolism: 1, 1
- Bile acid synthesis: 1, 5

Biomass reaction biomass115: 0.0079397 10-Formyltetrahydrofolate + 0.0079397 2-Demethylmenaquinone 8 + 0.0079397 5-Methyltetrahydrofolate + 0.0079397 acyl carrier protein + 0.0018061 Peptidoglycan polymer (n subunits) + 0.0079397 Adenosylcobalamin + 0.0018061 Anteisoheptadecanoyllipoteichoic acid (n=24), linked, unsubstituted + 0.0018061 Anteisoheptadecanoyllipoteichoic acid (n=24), linked, N-acetyl-D-glucosamine + 0.0018061 Anteisoheptadecanoyllipoteichoic acid (n=24), linked, D-alanine substituted + 0.0018061 Anteisoheptadecanoyllipoteichoic acid (n=24), linked, glucose substituted + 0.26756 L-alanine + 0.0079397 S-Adenosyl-L-methionine + 0.1934 L-argininium(1+) + 0.14833 L-asparagine + 0.14833 L-aspartate(1-) + 41.2914 ATP + 0.0079397 calcium(2+) + 0.0079397 Chloride + 0.0085871 cardiolipin (tetraoctadecanoyl, n-C18:0) + 0.0085871 cardiolipin (14-methyl-hexadecanoyl, anteiso-C17) + 0.0085871 cardiolipin (15-methyl-hexadecanoyl, iso-C17) + 0.0079397 Coenzyme A + 0.0079397 Co2+ + 0.026124 CTP + 0.0079397 Cu2+ + 0.056954 L-cysteine + 0.016441 dATP + 0.010435 dCTP + 0.010435 dGTP + DNA replication + 0.016441 dTTP + 0.0079397 Flavin adenine dinucleotide oxidized + 0.0079397 Fe2+ + 0.0079397 Fe3+ + 0.26101 L-glutamine + 0.26101 L-glutamate(1-) + 0.40933 Glycine + 0.0018061 glycerol teichoic acid (n=45), linked, unsubstituted + 0.0018061 glycerol teichoic acid (n=45), linked, D-ala substituted + 0.0018061 glycerol teichoic acid (n=45), linked, glucose substituted + 0.0079397 Reduced glutathione + 0.042403 GTP + 41.257 proton + 0.081948 L-histidine + 0.0018061 Isoheptadecanoyllipoteichoic acid (n=24), linked, unsubstituted + 0.0018061 Isoheptadecanoyllipoteichoic acid (n=24), linked, N-acetyl-D-glucosamine + 0.0018061 Isoheptadecanoyllipoteichoic acid (n=24), linked, D-alanine substituted + 0.0018061 Isoheptadecanoyllipoteichoic acid (n=24), linked, glucose substituted + 0.27043 L-isoleucine + 0.0079397 potassium + 0.34746 L-leucine + 0.3237 L-lysinium(1+) + 0.1135 L-methionine + 0.0079397 magnesium + 0.0079397 Mn2+ + 0.0079397 Menaquinone 8 + 0.0079397 Nicotinamide adenine dinucleotide + 0.0079397 Nicotinamide adenine dinucleotide phosphate + 0.0085871 phosphatidylethanolamine (dioctadecanoyl, n-C18:0) + 0.0085871 Phosphatidylethanolamine (14-methyl-hexadecanoyl, anteiso-C17) + 0.0085871 Phosphatidylethanolamine (15-methyl-hexadecanoyl, iso-C17) + 0.0085871 Phosphatidylglycerol (dioctadecanoyl, n-C18:0) + 0.0085871 Phosphatidylglycerol (14-methyl-hexadecanoyl, anteiso-C17) + 0.0085871 Phosphatidylglycerol (15-methyl-hexadecanoyl, iso-C17) + 0.17619 L-phenylalanine + 0.0079397 Protoheme + 0.16103 L-proline + Protein biosynthesis + 0.0079397 Putrescine + 0.0079397 Pyridoxal 5-phosphate + 0.0079397 Ubiquinone-8 + 0.0079397 Riboflavin + RNA transcription + 0.21675 L-serine + 0.0079397 Siroheme + 0.0079397 sulfate + 0.0079397 Spermidine + 0.0018061 Stearoyllipoteichoic acid (n=24), linked, unsubstituted + 0.0018061 Stearoyllipoteichoic acid (n=24), linked, N-acetyl-D-glucosamine + 0.0018061 Stearoyllipoteichoic acid (n=24), linked, D-alanine substituted + 0.0018061 Stearoyllipoteichoic acid (n=24), linked, glucose substituted + 0.0018061 minor teichoic acid (acetylgalactosamine glucose phosphate, n=30) + 0.0079397 5,6,7,8-Tetrahydrofolate + 0.0079397 Thiamine diphosphate + 0.18684 L-threonine + 0.054496 L-tryptophan + 0.11104 L-tyrosine + 0.0018061 Undecaprenyl diphosphate + 0.028225 UTP + 0.30772 L-valine + 0.0079397 Zinc => 0.0072242 Peptidoglycan polymer (n-1 subunits) + 41.257 ADP + 0.0079397 apoprotein + Produced biomass + 0.0079397 Cobinamide + 0.0079397 5,6-Dimethylbenzimidazole + 45.354 Water + 41.2491 hydrogenphosphate + 0.1849 Diphosphate